# Propanoate metabolism - Cutibacterium acnes 266
KEGG pathway paw00640
Organism: Cutibacterium acnes 266 (Prokaryotes > Bacteria > Actinomycetota > Cutibacterium)
Projected from a reference pathway through KEGG orthologs, so not all of it need apply to this organism.
Class: Metabolism > Carbohydrate metabolism

## Propanoyl-CoA metabolism, propanoyl-CoA => succinyl-CoA (module M00741, partly present)
1. Propanoyl-CoA => (S)-Methylmalonyl-CoA. ATP + Propanoyl-CoA + HCO3- <=> ADP + Orthophosphate + (S)-Methylmalonyl-CoA (R01859, EC 6.4.1.3). Catalysed by acetyl-CoA/propionyl-CoA/long-chain acyl-CoA carboxylase, biotin carboxylase, biotin carboxyl carrier protein: bccA (PAZ_c17910); propionyl-CoA/long-chain acyl-CoA carboxylase carboxyl transferase subunit: pccB (PAZ_c17780).
2. (S)-Methylmalonyl-CoA <=> (R)-Methylmalonyl-CoA. (R)-Methylmalonyl-CoA <=> (S)-Methylmalonyl-CoA (R02765, EC 5.1.99.1). Catalysed by methylmalonyl-CoA/ethylmalonyl-CoA epimerase: mce (PAZ_c11530).
3. (R)-Methylmalonyl-CoA <=> Succinyl-CoA (R00833, EC 5.4.99.2). Catalysed by methylmalonyl-CoA mutase: mutA (PAZ_c06330), mutB (PAZ_c06340).

## Further reactions
* 3-Oxopropanoate => Acetyl-CoA. 3-Oxopropanoate + CoA + NAD+ <=> Acetyl-CoA + CO2 + NADH + H+ (R00705, EC 1.2.1.18, 1.2.1.27). Catalysed by malonate-semialdehyde dehydrogenase (acetylating) / methylmalonate-semialdehyde dehydrogenase: iolA (PAZ_c04780).
* 3-Oxopropanoate => Acetyl-CoA. 3-Oxopropanoate + CoA + NADP+ <=> Acetyl-CoA + CO2 + NADPH + H+ (R00706, EC 1.2.1.18). Catalysed by malonate-semialdehyde dehydrogenase (acetylating) / methylmalonate-semialdehyde dehydrogenase: iolA.
* Propanoyl-CoA <=> Propionyladenylate. Propionyladenylate + CoA <=> AMP + Propanoyl-CoA (R00926, EC 6.2.1.1). Catalysed by acetyl-CoA synthetase: PAZ_c09470.
* Propionyladenylate <=> Propanoate. ATP + Propanoate <=> Diphosphate + Propionyladenylate (R01354, EC 6.2.1.1). Catalysed by acetyl-CoA synthetase: PAZ_c09470.
* Thiamin diphosphate + 2-Oxobutanoate => 2-(alpha-Hydroxypropyl)thiamine diphosphate. 2-Oxobutanoate + Thiamin diphosphate <=> 2-(alpha-Hydroxypropyl)thiamine diphosphate + CO2 (R10996, EC 1.2.4.4). Catalysed by 2-oxoisovalerate dehydrogenase E1 component subunit alpha: pdhA (PAZ_c21650); 2-oxoisovalerate dehydrogenase E1 component subunit beta: pdhB (PAZ_c21640).
* 2-(alpha-Hydroxypropyl)thiamine diphosphate + Enzyme N6-(lipoyl)lysine <=> Enzyme N6-(S-propyldihydrolipoyl)lysine + Thiamin diphosphate (R10997, EC 1.2.4.4). Catalysed by 2-oxoisovalerate dehydrogenase E1 component subunit alpha: pdhA; 2-oxoisovalerate dehydrogenase E1 component subunit beta: pdhB.
* Enzyme N6-(S-propyldihydrolipoyl)lysine => Enzyme N6-(dihydrolipoyl)lysine + Propanoyl-CoA. Propanoyl-CoA + Enzyme N6-(dihydrolipoyl)lysine <=> CoA + Enzyme N6-(S-propyldihydrolipoyl)lysine (R10998, EC 2.3.1.168). Catalysed by 2-oxoisovalerate dehydrogenase E2 component (dihydrolipoyl transacylase): pdhC (PAZ_c21630).
* Enzyme N6-(dihydrolipoyl)lysine => Enzyme N6-(lipoyl)lysine. Enzyme N6-(dihydrolipoyl)lysine + NAD+ <=> Enzyme N6-(lipoyl)lysine + NADH + H+ (R07618, EC 1.8.1.4). Catalysed by dihydrolipoyl dehydrogenase: lpd (PAZ_c12770).
* Acetyl-CoA => Malonyl-CoA. ATP + Acetyl-CoA + HCO3- <=> ADP + Orthophosphate + Malonyl-CoA (R00742, EC 6.4.1.2). Catalysed by acetyl-CoA/propionyl-CoA/long-chain acyl-CoA carboxylase, biotin carboxylase, biotin carboxyl carrier protein: bccA.
* Malonyl-CoA <=> Acetyl-CoA. Malonyl-CoA + Pyruvate <=> Acetyl-CoA + Oxaloacetate (R00353, EC 2.1.3.1). Catalysed by methylmalonyl-CoA carboxyltransferase 5S subunit: PAZ_c20970; methylmalonyl-CoA carboxyltransferase 12S subunit: PAZ_c20960, PAZ_c20950; methylmalonyl-CoA carboxyltransferase 1.3S subunit: mmdC (PAZ_c20940).
* (S)-Methylmalonyl-CoA <=> Propanoyl-CoA. (S)-Methylmalonyl-CoA + Pyruvate <=> Propanoyl-CoA + Oxaloacetate (R00930, EC 2.1.3.1). Catalysed by methylmalonyl-CoA carboxyltransferase 5S subunit: PAZ_c20970.
* (S)-Methylmalonate semialdehyde => Propanoyl-CoA. (S)-Methylmalonate semialdehyde + CoA + NAD+ <=> Propanoyl-CoA + CO2 + NADH + H+ (R00935, EC 1.2.1.27). Catalysed by malonate-semialdehyde dehydrogenase (acetylating) / methylmalonate-semialdehyde dehydrogenase: iolA.
* Succinate <=> Succinyl-CoA. ATP + Succinate + CoA <=> ADP + Orthophosphate + Succinyl-CoA (R00405, EC 6.2.1.5). Catalysed by succinyl-CoA synthetase alpha subunit: sucD (PAZ_c18280); succinyl-CoA synthetase beta subunit: sucC (PAZ_c18290).
* 2-Hydroxybutanoic acid <=> 2-Oxobutanoate. 2-Hydroxybutanoic acid + NAD+ <=> 2-Oxobutanoate + NADH + H+ (R01000, EC 1.1.1.27). Catalysed by L-lactate dehydrogenase: ldh1 (PAZ_c00130), ldh3 (PAZ_c20370), ldh2 (PAZ_c09240).
